A KEGG organism pathway
Organism: Listeria monocytogenes SLCC2376 (serotype 4c) (Prokaryotes > Bacteria > Bacilli > Listeria)
The steps and any description are KEGG's general ones. This genome's genes are matched to them by orthology.

Reactions:
* 5-Amino-6-(5'-phospho-D-ribitylamino)uracil => 5-Amino-6-(1-D-ribitylamino)uracil. 5-Amino-6-(5'-phospho-D-ribitylamino)uracil + H2O <=> 5-Amino-6-(1-D-ribitylamino)uracil + Orthophosphate (R07280, EC 3.1.3.104). Catalysed by 5-amino-6-(5-phospho-D-ribitylamino)uracil phosphatase: LMOSLCC2376_2221.
* Riboflavin => FMN. ATP + Riboflavin <=> ADP + FMN (R00549, EC 2.7.1.26). Catalysed by riboflavin kinase / FMN adenylyltransferase: ribF (LMOSLCC2376_1283).
* FMN => FAD. ATP + FMN <=> Diphosphate + FAD (R00161, EC 2.7.7.2). Catalysed by riboflavin kinase / FMN adenylyltransferase: ribF.
* FMN => Reduced FMN. Reduced FMN + NAD+ <=> FMN + NADH + H+ (R05705, EC 1.5.1.39). Catalysed by FMN reductase [NAD(P)H]: LMOSLCC2376_2068.
* FMN => Reduced FMN. Reduced FMN + NADP+ <=> FMN + NADPH + H+ (R05706, EC 1.5.1.38, 1.5.1.39). Catalysed by FMN reductase: LMOSLCC2376_2246; FMN reductase (NADPH): nrfA (LMOSLCC2376_0907); FMN reductase [NAD(P)H]: LMOSLCC2376_2068.
* Dimethylallyl diphosphate => Dimethylallyl phosphate. Dimethylallyl diphosphate + H2O <=> Dimethylallyl phosphate + Orthophosphate (R12896, EC 3.6.1.-). Catalysed by ADP-ribose diphosphatase: nudF (LMOSLCC2376_1927).
* Prenol => Dimethylallyl phosphate. Prenol + ATP <=> Dimethylallyl phosphate + ADP (R12897, EC 2.7.1.-). Catalysed by hydroxyethylthiazole kinase: thiM (LMOSLCC2376_0293).

The pathway described above: Riboflavin metabolism - Listeria monocytogenes SLCC2376 (serotype 4c)
KEGG pathway lmon00740
Class: Metabolism > Metabolism of cofactors and vitamins
